Pathway: Novobiocin biosynthesis - Phaeobacter inhibens 2.10
KEGG pathway pgl00401
Organism: Phaeobacter inhibens 2.10 (Prokaryotes > Bacteria > Alphaproteobacteria > Phaeobacter)
Derived from the reference map by orthology, which does not show that the pathway is active here.
Class: Metabolism > Biosynthesis of other secondary metabolites

[Reactions]
* L-Tyrosine <=> 3-(4-Hydroxyphenyl)pyruvate. L-Tyrosine + 2-Oxoglutarate <=> 3-(4-Hydroxyphenyl)pyruvate + L-Glutamate (R00734, EC 2.6.1.1, 2.6.1.9). Catalysed by aspartate aminotransferase: aatA (PGA2_c20100); aspartate aminotransferase: tyrB (PGA2_c27340); histidinol-phosphate aminotransferase: PGA2_c21950, hisC (PGA2_c23240).
* Prephenate => 3-(4-Hydroxyphenyl)pyruvate. Prephenate + NAD+ <=> 3-(4-Hydroxyphenyl)pyruvate + CO2 + NADH + H+ (R01728, EC 1.3.1.12). Catalysed by cyclohexadieny/prephenate dehydrogenase: tyrC (PGA2_c23230); prephenate dehydrogenase: PGA2_c06250.
